One subsystem of Path2Models BMID000000142679, a genome-scale metabolic model of Desulfomonile tiedjei (strain ATCC 49306 / DSM 6799 / DCB-1): 7 reactions and 9 genes.
The model assigns no subsystems; reactions are grouped by the KEGG pathway of their KEGG reaction, so a group may be only a fragment of its pathway. Arrows are two-way because the pipeline did not curate directions.

1. ATP:D-glucose 6-phosphotransferase, EC 2.7.1.1, 2.7.1.2
   H(+) + beta-D-glucose 6-phosphate(2-) + ADP <=> ATP + D-glucopyranose  (intracellular)
   Genes: Desti_3187

2. 1D-myo-inositol-3-phosphate lyase (isomerizing), EC 5.5.1.4
   beta-D-glucose 6-phosphate(2-) <=> 1D-myo-inositol 3-phosphate(2-)  (intracellular)
   Genes: Desti_4465

3. 1D-myo-Inositol 3-phosphate phosphohydrolase, EC 3.1.3.25
   H2O + 1D-myo-inositol 3-phosphate(2-) <=> myo-inositol + phosphate  (intracellular)
   Genes: Desti_0366 or Desti_1291

4. dTDP-6-deoxy-L-talose:NADP+ 4-oxidoreductase, EC 1.1.1.133, 1.1.1.134
   H(+) + dTDP-4-dehydro-6-deoxy-L-mannose(2-) + NADPH <=> NADP(+) + dTDP-6-deoxy-beta-L-mannose  (intracellular)
   Genes: Desti_0546

5. dTDP-4-dehydro-6-deoxy-D-glucose 3,5-epimerase, EC 5.1.3.13
   dTDP-4-dehydro-6-deoxy-L-mannose(2-) <=> dTDP-4-dehydro-6-deoxy-alpha-D-glucose  (intracellular)
   Genes: Desti_0472

6. dTDPglucose 4,6-hydro-lyase, EC 4.2.1.46
   H2O + dTDP-4-dehydro-6-deoxy-alpha-D-glucose <=> dTDP-alpha-D-glucose  (intracellular)
   Genes: Desti_0473 or Desti_3648

7. dTTP:alpha-D-glucose-1-phosphate thymidylyltransferase, EC 2.7.7.24, 2.7.7.33
   H(+) + diphosphate(3-) + dTDP-alpha-D-glucose <=> H(+) + dTTP(3-) + alpha-D-glucose 1-phosphate(2-)  (intracellular)
   Genes: Desti_0471

Genes: Desti_3187, Desti_0366, Desti_1291, Desti_4465, Desti_0546, Desti_0472, Desti_0473, Desti_3648, Desti_0471

Subsystem: Streptomycin biosynthesis